Glycine, serine, alanine, and threonine metabolism in Actinomyces viscosus C505
Subsystem of AGORA 1.03 Actinomyces viscosus C505, a genome-scale metabolic model of Actinomyces viscosus C505. It holds 15 reactions and 17 genes.

- L-aspartate(1-) + ATP => 4-Phospho-L-aspartate + ADP in the cytosol. aspartate kinase, irreversible, encoded by 562973.4.peg.1004 or 562973.4.peg.1006.
- L-Aspartate 4-semialdehyde + NADP+ + phosphate <=> 4-Phospho-L-aspartate + H+ + NADPH in the cytosol. aspartate-semialdehyde dehydrogenase (EC 1.2.1.11), encoded by 562973.4.peg.1003.
- Choline + NAD+ => betaine aldehyde + H+ + NADH in the cytosol. choline dehydrogenase (EC 1.1.1, 1.1.1.1), encoded by g.2332.peg.1236.
- L-homoserine + NAD+ <=> L-Aspartate 4-semialdehyde + H+ + NADH in the cytosol. homoserine dehydrogenase (NADH), encoded by 562973.4.peg.347.
- L-homoserine + NADP+ <=> L-Aspartate 4-semialdehyde + H+ + NADPH in the cytosol. homoserine dehydrogenase (NADPH) (EC 1.1.1.3), encoded by 562973.4.peg.347.
- ATP + L-homoserine => ADP + H+ + O-phosphonato-L-homoserine(2-) in the cytosol. homoserine kinase (EC 2.7.1.39), encoded by 562973.4.peg.346.
- H2O + O-phosphonato-L-homoserine(2-) => phosphate + L-threonine in the cytosol. Threonine Synthase (EC 4.2.3.1), encoded by 562973.4.peg.1222.
- L-threonine => 2-Oxobutanoate + Ammonium in the cytosol. L-Threonine Deaminase (EC 4.3.1.19), encoded by 562973.4.peg.653 or 562973.4.peg.688.
- 3-Phospho-D-glycerate + NAD+ <=> 3-phosphonatooxypyruvate(3-) + H+ + NADH in the cytosol. 3-Phospho-D-glycerateNAD+ 2-oxidoreductase, encoded by 562973.4.peg.1245.
- 3-phosphonatooxypyruvate(3-) + L-glutamate(1-) => 2-Oxoglutarate + O-Phospho-L-serine in the cytosol. Phosphoserine Transaminase (EC 2.6.1.52), encoded by 562973.4.peg.1244.
- H2O + O-Phospho-L-serine => phosphate + L-serine in the cytosol. Phosphoserine Phosphatase (L-Serine) (EC 3.1.3.3), encoded by 562973.4.peg.1900 or 562973.4.peg.928.
- L-serine + 5,6,7,8-Tetrahydrofolate <=> Glycine + H2O + 5,10-Methylenetetrahydrofolate in the cytosol. Glycine Hydroxymethyltransferase, Reversible (EC 2.1.2.1), encoded by 562973.4.peg.2520.
- Glycine + H+ + Lipoylprotein => S-Aminomethyldihydrolipoylprotein + CO2 in the cytosol. glycine-cleavage complex (EC 1.4.4.2), encoded by g.2332.peg.1055.
- S-Aminomethyldihydrolipoylprotein + 5,6,7,8-Tetrahydrofolate => Dihydrolipolprotein + 5,10-Methylenetetrahydrofolate + Ammonium in the cytosol. glycine cleavage complex (EC 2.1.2.10), encoded by g.2332.peg.1825 and g.2332.peg.1293.
- Dihydrolipolprotein + NAD+ => H+ + Lipoylprotein + NADH in the cytosol. glycine-cleavage complex (EC 1.8.1.4), encoded by (g.2332.peg.1825 and g.2332.peg.1055) or (unknown gene and g.2332.peg.1825 and unknown gene).

Genes: 562973.4.peg.1003, 562973.4.peg.1004, 562973.4.peg.1006, g.2332.peg.1236, g.2332.peg.1055, g.2332.peg.1825, g.2332.peg.1293, 562973.4.peg.2520, 562973.4.peg.347, 562973.4.peg.346, 562973.4.peg.1245, 562973.4.peg.1244, 562973.4.peg.1900, 562973.4.peg.928, 562973.4.peg.653, 562973.4.peg.688, 562973.4.peg.1222